Riboflavin metabolism in Ferrimonas balearica DSM 9799
Subsystem of KBase model GCF_000148645.1, a genome-scale metabolic model of Ferrimonas balearica DSM 9799. It holds 9 reactions and 6 genes.
The model file names no subsystems; reactions are grouped by the subsystem or pathway that their identifiers have in BiGG, VMH, KEGG or MetaCyc, so a group may be only a fragment of its pathway.

1. D-ribulose 5-phosphate formate-lyase (L-3,4-dihydroxybutan-2-one 4-phosphate-forming) (rxn05040_c0), EC 4.1.99.12
   D-Ribulose5-phosphate -> Formate + H+ + 3-4-dihydroxy-2-butanone4-phosphate  (cytosol)
   Genes: ribBA [FBAL_RS04305]

2. 5-amino-6-(D-ribitylamino)uracil butanedionetransferase (rxn03080_c0), EC 2.5.1.78
   4--1-D-Ribitylamino-5-aminouracil + 3-4-dihydroxy-2-butanone4-phosphate <-> 2 H2O + Phosphate + H+ + 6-7-Dimethyl-8--1-D-ribityllumazine  (cytosol)
   Genes: ribH [FBAL_RS04310]

3. 6,7-Dimethyl-8-(1-D-ribityl)lumazine:6,7-dimethyl-8-(1-D-ribityl)lumazine 2,3-butanediyltransferase (rxn00048_c0), EC 2.5.1.9
   H+ + 2 6-7-Dimethyl-8--1-D-ribityllumazine -> Riboflavin + 4--1-D-Ribitylamino-5-aminouracil  (cytosol)
   Genes: FBAL_RS09350 and FBAL_RS04300

4. ATP:riboflavin 5'-phosphotransferase (rxn00392_c0), EC 2.7.1.26
   ATP + Riboflavin <-> ADP + FMN + H+  (cytosol)
   Genes: ribF [FBAL_RS04030]

5. ATP:FMN adenylyltransferase (rxn00122_c0), EC 2.7.7.2
   ATP + FMN -> PPi + FAD  (cytosol)
   Genes: ribF [FBAL_RS04030]

6. GTP 7,8-8,9-dihydrolase (diphosphate-forming) (rxn00300_c0), EC 3.5.4.25
   3 H2O + GTP -> PPi + Formate + 3 H+ + 2,5-Diamino-6-(5'-phosphoribosylamino)-4-pyrimidineone  (cytosol)
   Genes: ribBA [FBAL_RS04305]

7. 2,5-Diamino-6-hydroxy-4-(5-phosphoribosylamino)-pyrimidine 2-aminohydrolase (rxn02475_c0), EC 3.5.4.26
   H2O + H+ + 2,5-Diamino-6-(5'-phosphoribosylamino)-4-pyrimidineone -> NH3 + 5-Amino-6--5-phosphoribosylaminouracil  (cytosol)
   Genes: ribD [FBAL_RS04295]

8. 5-amino-6-(5-phosphoribitylamino)uracil:NADP+ 1'-oxidoreductase (rxn02474_c0), EC 1.1.1.193
   NADP + 5-Amino-6--5-phosphoribitylaminouracil <-> NADPH + H+ + 5-Amino-6--5-phosphoribosylaminouracil  (cytosol)
   Genes: ribD [FBAL_RS04295]

9. pyrimidine phosphatase (rxn05039_c0), EC 3.1.3.-, 3.1.3.104
   H2O + 5-Amino-6--5-phosphoribitylaminouracil -> Phosphate + 4--1-D-Ribitylamino-5-aminouracil  (cytosol)

Genes: ribBA, ribF, ribH, FBAL_RS09350, FBAL_RS04300, ribD